SRR9220527.asm1 (Gibbons-Lab/2021_microbiome_course_data): One carbon pool by folate
Organism: an organism or community that the file does not name
3 reactions and 2 genes.
The model file names no subsystems; reactions are grouped by the subsystem or pathway that their identifiers have in BiGG, VMH, KEGG or MetaCyc, so a group may be only a fragment of its pathway.

1. Dihydrofolate reductase (NAD+) (DHFR2i), EC 1.5.1.3
   7,8-Dihydrofolate + H+ + Nicotinamide adenine dinucleotide - reduced => Nicotinamide adenine dinucleotide + 5,6,7,8-Tetrahydrofolate  (cytosol)
   Genes: k141_30_105

2. Glycine cleavage complex (GCCb), EC 2.1.2.10
   S Aminomethyldihydrolipoylprotein CH6NS2X + 5,6,7,8-Tetrahydrofolate => Dihydrolipolprotein H2S2X + 5,10-Methylenetetrahydrofolate + Ammonium  (cytosol)

3. FGFT_1
   N1-(5-Phospho-D-ribosyl)glycinamide + H2O + 5,10-Methenyltetrahydrofolate => N2-Formyl-N1-(5-phospho-D-ribosyl)glycinamide + 2 H+ + 5,6,7,8-Tetrahydrofolate  (cytosol)
   Genes: k141_43_40